One subsystem of KBase model GCF_000091125.1, a genome-scale metabolic model of Sphingobium indicum UT26S: 9 reactions and 11 genes.
The model file names no subsystems; reactions are grouped by the subsystem or pathway that their identifiers have in BiGG, VMH, KEGG or MetaCyc, so a group may be only a fragment of its pathway.

- NAD + NADPH <-> NADH + NADP in the cytosol. NADPH:NAD+ oxidoreductase (B-specific) (EC 1.6.1.1, 1.6.1.2, 1.6.1.3), encoded by (SJA_RS17495 and SJA_RS17500) or (SJA_RS17490 and SJA_RS12170).
- ATP + NAD <-> NADP + ADP + H+ in the cytosol. ATP:NAD+ 2'-phosphotransferase (EC 2.7.1.23), encoded by SJA_RS06660.
- O2 + L-Aspartate -> H2O2 + H+ + Iminoaspartate in the cytosol. L-aspartate:oxygen oxidoreductase (EC 1.4.3.16), encoded by nadB.
- Glycerone-phosphate + Iminoaspartate -> 2 H2O + Phosphate + Quinolinate in the cytosol. glycerone phosphate:iminosuccinate alkyltransferase (cyclizing) (EC 2.5.1.72), encoded by nadA.
- H+ + PRPP + Quinolinate -> CO2 + PPi + Nicotinate ribonucleotide in the cytosol. Nicotinate-nucleotide:pyrophosphate phosphoribosyltransferase (carboxylating) (EC 2.4.2.19), encoded by nadC.
- ATP + Nicotinate ribonucleotide <-> PPi + Deamido-NAD in the cytosol. ATP:nicotinamide-nucleotide adenylyltransferase (EC 2.7.7.1, 2.7.7.18), encoded by SJA_RS01250.
- H2O + ATP + L-Glutamine + Deamido-NAD -> NAD + PPi + AMP + L-Glutamate + 2 H+ in the cytosol. Deamido-NAD+:L-glutamine amido-ligase (AMP-forming) (EC 6.3.5.1), encoded by SJA_RS05165 and SJA_RS01565.
- ATP + NH3 + Deamido-NAD -> NAD + PPi + AMP + 2 H+ in the cytosol. deamido-NAD+:ammonia ligase (AMP-forming) (EC 6.3.1.5, 6.3.5.1), encoded by SJA_RS05165 and SJA_RS01565.
- PRPP + Niacin -> PPi + Nicotinate ribonucleotide in the cytosol. Nicotinate D-ribonucleotide:diphosphate phosphoribosyltransferase (EC 2.4.2.11), no gene assigned.

Genes: nadA, SJA_RS05165, SJA_RS01565, nadC, SJA_RS01250, SJA_RS17495, SJA_RS17500, SJA_RS17490, SJA_RS12170, SJA_RS06660, nadB

Subsystem: Nicotinate and nicotinamide metabolism